Nucleotide interconversion in Streptococcus pneumoniae NP127
Subsystem of AGORA2 Streptococcus pneumoniae NP127, a genome-scale metabolic model of Streptococcus pneumoniae NP127, version 2.01. It holds 53 reactions and 23 genes.

1. Adenylate Kinase, EC 2.7.4.3
   AMP + ATP ⇌ 2 ADP  (cytosol)
   Genes: 760886.3.256_17.peg

2. adenylate kinase (Inorganic triphosphate), EC 2.7.4.3
   AMP + triphosphate(5-) ⇌ ADP + Diphosphate  (cytosol)
   Genes: SPAR145_RS04635

3. Adentylate Kinase (GTP), EC 2.7.4.10, 2.7.4.4
   AMP + GTP ⇌ ADP + GDP  (cytosol)
   Genes: 760886.3.256_17.peg

4. Adenylate Cyclase, EC 4.6.1.1
   ATP → 3,5-cyclic AMP(1-) + Diphosphate  (cytosol)
   Genes: SPAR145_RS08735 or SPAR145_RS08735

5. ADPribose Diphosphatase, EC 3.6.1.13
   ADPribose + H2O → AMP + 2 H+ + alpha-D-Ribose 5-phosphate  (cytosol)
   Genes: SPAR145_RS08205

6. 3, 5-Bisphosphate Nucleotidase, EC 3.1.3.7, 3.1.3.97
   H2O + adenosine 3,5-bismonophosphate(4-) → AMP + phosphate  (cytosol)

7. ATPcytidine 5-Phosphotransferase, EC 2.7.1.213, 2.7.1.48
   ATP + Cytidine → ADP + CMP + H+  (cytosol)
   Genes: SPAR145_RS09195

8. cytidine kinase (GTP), EC 2.7.1.213, 2.7.1.48
   Cytidine + GTP → CMP + GDP + H+  (cytosol)
   Genes: SPAR145_RS09195

9. Cytidylate Kinase (CMP), EC 2.7.4.14, 2.7.4.25
   ATP + CMP ⇌ ADP + CDP  (cytosol)
   Genes: SPAR145_RS11035

10. adenylate kinase (CTP)
   AMP + CTP ⇌ ADP + CDP  (cytosol)
   Genes: 760886.3.256_17.peg

11. Nucleoside-Diphosphate Kinase (ATP:CDP), EC 2.7.4.6
   ATP + CDP ⇌ ADP + CTP  (cytosol)
   Genes: SPAR145_RS12850

12. ribonucleoside-triphosphate reductase (CTP), EC 1.17.4.2
   CTP + Reduced thioredoxin → dCTP + H2O + Oxidized thioredoxin  (cytosol)
   Genes: SPAR145_RS04500

13. adenylate kinase (dCTP)
   AMP + dCTP ⇌ ADP + dCDP  (cytosol)
   Genes: 760886.3.256_17.peg

14. Cytidylate Kinase (dCMP), EC 2.7.4.13, 2.7.4.14, 2.7.4.25
   ATP + dCMP ⇌ ADP + dCDP  (cytosol)
   Genes: SPAR145_RS11035

15. Nucleoside-Diphosphate Kinase (ATP:dCDP), EC 2.7.4.6
   ATP + dCDP ⇌ ADP + dCTP  (cytosol)
   Genes: SPAR145_RS12850

16. Ribonucleoside-Diphosphate Reductase (CDP), EC 1.17.4.1
   CDP + Reduced thioredoxin → dCDP + H2O + Oxidized thioredoxin  (cytosol)
   Genes: SPAR145_RS04365 and SPAR145_RS09070 and SPAR145_RS09065

17. Deoxyguanylate Kinase (dGMP:ATP), EC 2.7.4.12, 2.7.4.13, 2.7.4.8
   ATP + dGMP ⇌ ADP + dGDP  (cytosol)
   Genes: SPAR145_RS11710

18. adenylate kinase (dGTP)
   AMP + dGTP ⇌ ADP + dGDP  (cytosol)
   Genes: 760886.3.256_17.peg

19. Nucleoside-Diphosphate Kinase (ATP:dGDP), EC 2.7.4.6
   ATP + dGDP ⇌ ADP + dGTP  (cytosol)
   Genes: SPAR145_RS12850

20. Deoxyuridine Kinase (ATP:Deoxyuridine), EC 2.7.1.145, 2.7.1.21
   ATP + Deoxyuridine → ADP + dUMP + H+  (cytosol)
   Genes: SPAR145_RS08350

21. Thymidylate Synthase, EC 2.1.1.45
   dUMP + 5,10-Methylenetetrahydrofolate → 7,8-Dihydrofolate + dTMP  (cytosol)
   Genes: 760886.3.683_20.peg

22. DTMP Kinase, EC 2.7.4.12, 2.7.4.13, 2.7.4.9
   ATP + dTMP → ADP + dTDP  (cytosol)
   Genes: SPAR145_RS07945

23. adenylate kinase (dTTP)
   AMP + dTTP ⇌ ADP + dTDP  (cytosol)
   Genes: 760886.3.256_17.peg

24. Nucleoside-Diphosphate Kinase (ATP:dTDP), EC 2.7.4.6
   ATP + dTDP ⇌ ADP + dTTP  (cytosol)
   Genes: SPAR145_RS12850

25. Deoxyuridine Phosphorylase, EC 2.4.2.1, 2.4.2.2, 2.4.2.3, 2.4.2.4
   Deoxyuridine + phosphate ⇌ 2-Deoxy-D-ribose 1-phosphate + uracil  (cytosol)
   Genes: SPAR145_RS07420 or SPAR145_RS07400

26. Nucleoside-Diphosphate Kinase (ATP:GDP), EC 2.7.4.6
   ATP + GDP ⇌ ADP + GTP  (cytosol)
   Genes: SPAR145_RS12850

27. Nucleoside-Diphosphate Kinase (ATP:UDP), EC 2.7.4.6
   ATP + UDP ⇌ ADP + UTP  (cytosol)
   Genes: 760886.3.1960_16.peg

28. CTP Synthase (NH3), EC 6.3.4.2
   ATP + Ammonium + UTP → ADP + CTP + 2 H+ + phosphate  (cytosol)
   Genes: SPAR145_RS05890

29. UTPcytidine 5-phosphotransferase, EC 2.7.1.48
   Cytidine + UTP → CMP + H+ + UDP  (cytosol)
   Genes: SPAR145_RS09195

30. ribonucleoside-triphosphate reductase (UTP), EC 1.17.4.2
   Reduced thioredoxin + UTP → dUTP + H2O + Oxidized thioredoxin  (cytosol)
   Genes: SPAR145_RS04500

31. adenylate kinase (dUTP)
   AMP + dUTP ⇌ ADP + dUDP  (cytosol)
   Genes: 760886.3.256_17.peg

32. Nucleoside-Diphosphate Kinase (ATP:dUDP), EC 2.7.4.6
   ATP + dUDP ⇌ ADP + dUTP  (cytosol)
   Genes: SPAR145_RS12850

33. Uridine triphosphate:AMP phosphotransferase, EC 2.7.4.10
   AMP + UTP ⇌ ADP + UDP  (cytosol)
   Genes: 760886.3.256_17.peg

34. Purine-Nucleoside Phosphorylase (Adenosine), EC 2.4.2.1
   Adenosine + phosphate ⇌ Adenine + alpha-D-Ribose 1-phosphate  (cytosol)
   Genes: SPAR145_RS07400 or SPAR145_RS07420

35. Purine-Nucleoside Phosphorylase (Xanthosine), EC 2.4.2.-, 2.4.2.1
   phosphate + xanthosine ⇌ alpha-D-Ribose 1-phosphate + Xanthine  (cytosol)
   Genes: SPAR145_RS07400 or SPAR145_RS07420

36. Ribonucleoside-Diphosphate Reductase (ADP), EC 1.17.4.1
   ADP + Reduced thioredoxin → dADP + H2O + Oxidized thioredoxin  (cytosol)
   Genes: SPAR145_RS04365 and SPAR145_RS09065 and SPAR145_RS09070

37. adenylate kinase (dATP)
   AMP + dATP ⇌ ADP + dADP  (cytosol)
   Genes: 760886.3.256_17.peg

38. guanylate kinase (GMPdATP), EC 2.7.4.8
   dATP + GMP ⇌ dADP + GDP  (cytosol)
   Genes: SPAR145_RS11710

39. Nucleoside-Diphosphate Kinase (ATP:dADP), EC 2.7.4.6
   ATP + dADP ⇌ ADP + dATP  (cytosol)
   Genes: SPAR145_RS12850

40. ATP:AMP Phosphotransferase Ec:2.7.4.11
   ATP + dAMP(2-) ⇌ ADP + dADP  (cytosol)
   Genes: SPAR145_RS04635

41. Ribonucleoside-Diphosphate Reductase (GDP), EC 1.17.4.1
   GDP + Reduced thioredoxin → dGDP + H2O + Oxidized thioredoxin  (cytosol)
   Genes: SPAR145_RS09065 and SPAR145_RS09070 and SPAR145_RS04365

42. Ribonucleoside-Diphosphate Reductase (UDP), EC 1.17.4.1
   Reduced thioredoxin + UDP → dUDP + H2O + Oxidized thioredoxin  (cytosol)
   Genes: SPAR145_RS09070 and SPAR145_RS09065 and SPAR145_RS04365

43. ribonucleoside-triphosphate reductase (ATP), EC 1.17.4.2
   ATP + Reduced thioredoxin → dATP + H2O + Oxidized thioredoxin  (cytosol)
   Genes: SPAR145_RS04500

44. ribonucleoside-triphosphate reductase (GTP), EC 1.17.4.2
   GTP + Reduced thioredoxin → dGTP + H2O + Oxidized thioredoxin  (cytosol)
   Genes: SPAR145_RS04500

45. Thymidine Kinase (ATP:Thymidine), EC 2.7.1.145, 2.7.1.21
   ATP + Thymidine → ADP + dTMP + H+  (cytosol)
   Genes: SPAR145_RS08350

46. UMP Kinase, EC 2.7.4.14, 2.7.4.22, 2.7.4.4
   ATP + UMP ⇌ ADP + UDP  (cytosol)

47. Adenylosuccinate Synthase, EC 6.3.4.4
   L-aspartate + GTP + IMP → N6-(1,2-Dicarboxyethyl)-AMP + GDP + 2 H+ + phosphate  (cytosol)
   Genes: 760886.3.8.peg

48. ITPcytidine 5-phosphotransferase, EC 2.7.4.14
   Cytidine + ITP(3-) → CMP + H+ + IDP(3-)  (cytosol)
   Genes: SPAR145_RS11035

49. Nucleoside-Diphosphate Kinase (ATP:IDP), EC 2.7.4.6
   ATP + IDP(3-) ⇌ ADP + ITP(3-)  (cytosol)
   Genes: SPAR145_RS12850

50. Guanylate Kinase (GMP:ATP), EC 2.7.4.8
   ATP + GMP ⇌ ADP + GDP  (cytosol)
   Genes: SPAR145_RS11710

51. GMP Reductase, EC 1.7.1.7
   GMP + 2 H+ + NADPH → IMP + NADP+ + Ammonium  (cytosol)
   Genes: 760886.3.1264.peg

52. IMP Dehydrogenase, EC 1.1.1.205
   H2O + IMP + NAD+ → H+ + NADH + Xanthosine 5-phosphate  (cytosol)
   Genes: 760886.3.1438_21.peg

53. GMP Synthase, EC 6.3.5.2
   ATP + L-glutamine + H2O + Xanthosine 5-phosphate → AMP + L-glutamate + GMP + 2 H+ + Diphosphate  (cytosol)
   Genes: 760886.3.2269_17.peg

Genes: 760886.3.256_17.peg, SPAR145_RS04635, SPAR145_RS08735, SPAR145_RS08205, 760886.3.8.peg, SPAR145_RS05890, SPAR145_RS09195, SPAR145_RS11035, SPAR145_RS11710, SPAR145_RS07945, SPAR145_RS08350, SPAR145_RS07420, SPAR145_RS07400, 760886.3.1264.peg, 760886.3.2269_17.peg, 760886.3.1438_21.peg, SPAR145_RS12850, 760886.3.1960_16.peg, SPAR145_RS04365, SPAR145_RS09065, SPAR145_RS09070, SPAR145_RS04500, 760886.3.683_20.peg